AGORA2 Escherichia coli KTE11: Purine synthesis
Organism: Escherichia coli KTE11
13 reactions and 12 genes.

- N6-(1,2-Dicarboxyethyl)-AMP <-> AMP + Fumarate in the cytosol. adenylsuccinate lyase (EC 4.3.2.2), encoded by WCO_RS16280. Rhea 16856; KEGG R01083; MetaNetX MNXR95493.
- (S)-2-[5-Amino-1-(5-phospho-D-ribosyl)imidazole-4-carboxamido]succinate <-> 5-Amino-1-(5-Phospho-D-ribosyl)imidazole-4-carboxamide + Fumarate in the cytosol. adenylosuccinate lyase (EC 4.3.2.2), encoded by WCO_RS16280. MetaNetX MNXR95494.
- 10-Formyltetrahydrofolate + 5-Amino-1-(5-Phospho-D-ribosyl)imidazole-4-carboxamide <-> 5-Formamido-1-(5-phospho-D-ribosyl)imidazole-4-carboxamide + 5,6,7,8-Tetrahydrofolate in the cytosol. Phosphoribosylaminoimidazolecarboxamide Formyltransferase (EC 2.1.2.3), encoded by 1169331.3.3700_12.peg. Rhea 22195; KEGG R04560; MetaNetX MNXR95639.
- H2O + IMP <-> 5-Formamido-1-(5-phospho-D-ribosyl)imidazole-4-carboxamide in the cytosol. IMP Cyclohydrolase (EC 2.1.2.3, 3.5.4.10), encoded by 1169331.3.3700_12.peg. Rhea 18448; KEGG R01127; MetaNetX MNXR100783.
- L-glutamine + H2O + 5-Phospho-alpha-D-ribose 1-diphosphate -> L-glutamate + Diphosphate + 5-Phospho-beta-D-ribosylamine in the cytosol. Glutamine Phosphoribosyldiphosphate Amidotransferase (EC 2.4.2.14), encoded by 1169331.3.2054.peg. Rhea 14908; KEGG R01072; MetaNetX MNXR100287.
- ATP + Glycine + 5-Phospho-beta-D-ribosylamine -> ADP + N1-(5-Phospho-D-ribosyl)glycinamide + H+ + phosphate in the cytosol. phosphoribosylglycinamide synthetase (EC 6.3.4.13), encoded by 1169331.3.3699.peg. MetaNetX MNXR69784.
- 10-Formyltetrahydrofolate + N1-(5-Phospho-D-ribosyl)glycinamide -> N2-Formyl-N1-(5-phospho-D-ribosyl)glycinamide + H+ + 5,6,7,8-Tetrahydrofolate in the cytosol. phosphoribosylglycinamide formyltransferase, irreversible (EC 2.1.2.2), encoded by 1169331.3.2189_3.peg or 1169331.3.994_4.peg. MetaNetX MNXR2551.
- ATP + N2-Formyl-N1-(5-phospho-D-ribosyl)glycinamide + L-glutamine + H2O -> ADP + 2-(Formamido)-N1-(5-phospho-D-ribosyl)acetamidine + L-glutamate + H+ + phosphate in the cytosol. Phosphoribosylformylglycinamidine Synthase (EC 6.3.5.3), encoded by 1169331.3.2244_5_6.peg or 1169331.3.2244_5_6.peg. MetaNetX MNXR103165.
- ATP + 2-(Formamido)-N1-(5-phospho-D-ribosyl)acetamidine -> ADP + 5-amino-1-(5-phospho-D-ribosyl)imidazole + 2 H+ + phosphate in the cytosol. phosphoribosylaminoimidazole synthase (EC 6.3.3.1), encoded by 1169331.3.2188_8.peg. MetaNetX MNXR103157.
- 5-amino-1-(5-phospho-D-ribosyl)imidazole + ATP + Bicarbonate -> 5-amino-1-(5-phospho-D-ribosyl)imidazole-4-carboxylate + ADP + H+ + phosphate in the cytosol. Phosphoribosylaminoimidazole carboxylase (EC 4.1.1.21), encoded by 1169331.3.324_9.peg. MetaNetX MNXR79878.
- 5-amino-1-(5-phospho-D-ribosyl)imidazole-4-carboxylate + L-aspartate + ATP -> (S)-2-[5-Amino-1-(5-phospho-D-ribosyl)imidazole-4-carboxamido]succinate + ADP + H+ + phosphate in the cytosol. phosphoribosylaminoimidazolesuccinocarboxamide synthase (EC 6.3.2.6), encoded by 1169331.3.2177_10.peg. MetaNetX MNXR103158.
- ATP + Formate + N1-(5-Phospho-D-ribosyl)glycinamide -> ADP + N2-Formyl-N1-(5-phospho-D-ribosyl)glycinamide + H+ + phosphate in the cytosol. GAR transformylase-T (EC 2.1.2.-), encoded by WCO_RS15780. MetaNetX MNXR2552.
- ATP + Inosine -> ADP + H+ + IMP in the cytosol. Insosine Kinase (EC 2.7.1.73), encoded by WCO_RS19225. Rhea 21143; KEGG R01131; MetaNetX MNXR100845.